# Bacterial chemotaxis - Yersinia pestis El Dorado
KEGG pathway ypl02030
Organism: Yersinia pestis El Dorado (Prokaryotes > Bacteria > Enterobacteria > Yersinia)
The steps and any description are KEGG's general ones. This genome's genes are matched to them by orthology.
Class: Cellular Processes > Cell motility

Chemotaxis is the process by which cells sense chemical gradients in their environment and then move towards more favorable conditions. In chemotaxis, events at the receptors control autophosphorylation of the CheA histidine kinase, and the phosphohistidine is the substrate for the response regulator CheY, which catalyzes the transfer of the phosphoryl group to a conserved aspartate. The resulting CheY-P can interact with the switch mechanism in the motor. This interaction causes a change in behavior, such as in direction or speed of rotation of flagella.

[Interactions and regulation (reference wiring, genes placed by orthology)]
cheA activates cheY and CH46_3447 [cheB] by phosphorylation.
CH46_3447 [cheB] activates and inhibits bdlA group (bdlA, tsr, CH46_3901 [mcp], CH46_3451 [tsr], CH46_989 [tar], CH46_3467 [trg], CH46_3468 [trg]) and CH46_3481 [aer] by demethylation.
CH46_3481 [aer] activates the complex of CH46_3459 [cheW] + cheA.
bdlA group activates the complex of CH46_3459 [cheW] + cheA.
cheY acts indirectly on the complex of fliN + fliM/CH46_206 [fliM] + fliG/CH46_202 [fliG].
The complex of fliN + fliM/CH46_206 [fliM] + fliG/CH46_202 [fliG] acts indirectly on the complex of motA + motB/CH46_169 [motB].
cheR activates and inhibits bdlA group and CH46_3481 [aer] by methylation.
cheZ inhibits cheY by dephosphorylation.
fliN inhibits cheY by dephosphorylation.
Maltose activates malE.
malE activates CH46_989 [tar].
CH46_989 [tar] activates the complex of CH46_3459 [cheW] + cheA.
D-Ribose activates CH46_1094 [rbsB]/CH46_2612 [rbsB]/CH46_4187 [rbsB].
CH46_1094 [rbsB]/CH46_2612 [rbsB]/CH46_4187 [rbsB] activates CH46_3467 [trg]/CH46_3468 [trg].
CH46_3467 [trg]/CH46_3468 [trg] activates the complex of CH46_3459 [cheW] + cheA.
D-Galactose activates mglB.
mglB activates CH46_3467 [trg]/CH46_3468 [trg].
Dipeptide activates CH46_1054 [dppA].
Serine activates tsr/CH46_3451 [tsr].
tsr/CH46_3451 [tsr] activates the complex of CH46_3459 [cheW] + cheA.
L-Aspartate activates CH46_989 [tar].

[Genes]
CH46_1054: bacterial extracellular solute-binding s, 5 Middle family protein [K12368]
CH46_1094: periplasmic binding domain protein [K10439]
tsr (CH46_115): methyl-accepting chemotaxis protein I [K05874]
malE (CH46_1373): maltose-binding periplasmic protein [K10108]
CH46_169: membrane MotB of proton-channel complex MotA/MotB family protein [K02557]
motA (CH46_170): flagellar motor stator protein MotA [K02556]
CH46_202: fliG middle domain protein [K02410]
CH46_206: surface presentation of antigens family protein [K02416]
fliN (CH46_207): flagellar motor switch protein FliN [K02417]
bdlA (CH46_2598): biofilm dispersion protein BdlA [K03406]
CH46_2612: periplasmic binding domain protein [K10439]
fliG (CH46_3293): flagellar motor switch protein FliG [K02410]
fliM (CH46_3299): flagellar motor switch protein FliM [K02416]
fliN (CH46_3300): flagellar motor switch protein FliN [K02417]
cheZ (CH46_3445): protein phosphatase CheZ [K03414]
cheY (CH46_3446): chemotaxis protein CheY [K03413]
CH46_3447: cheB methylesterase family protein [K03412; EC 3.1.1.61, 3.5.1.44]
cheR (CH46_3448): chemotaxis protein methyltransferase [K00575; EC 2.1.1.80]
CH46_3451: hypothetical protein [K05874]
CH46_3459: cheW-like domain protein [K03408]
cheA (CH46_3460): chemotaxis protein CheA [K03407; EC 2.7.13.3]
motB (CH46_3461): motility protein B [K02557]
motA (CH46_3462): flagellar motor stator protein MotA [K02556]
CH46_3467: hypothetical protein [K05876]
CH46_3468: methyl-accepting chemotaxis (MCP) signaling domain protein [K05876]
CH46_3481: sensory box protein [K03776]
mglB (CH46_3619): D-galactose-binding periplasmic protein [K10540]
CH46_3901: methyl-accepting chemotaxis (MCP) signaling domain protein [K03406]
CH46_4187: periplasmic binding domain protein [K10439]
CH46_989: methyl-accepting chemotaxis (MCP) signaling domain protein [K05875]

[Compounds on the reference map, across all species]
L-Aspartate; Dipeptide; D-Ribose; D-Galactose; Maltose; Serine

[Related pathways]
Flagellar assembly
